Path2Models BMID000000142291: Zeatin biosynthesis
Organism: Chlamydophila psittaci (strain RD1)
1 reaction and 1 gene.
The model assigns no subsystems; reactions are grouped by the KEGG pathway of their KEGG reaction, so a group may be only a fragment of its pathway. Arrows are two-way because the pipeline did not curate directions.

1. delta2-isopentenyl-diphosphate:tRNA isopentenyltransferase, EC 2.5.1.75, 2.5.1.8
   Dimethylallyl diphosphate + polynucleotide <=> diphosphate(3-) + tRNA containing 6-isopentenyladenosine  (intracellular)
   Genes: Cpsi_8391
   KEGG R01122